Exchange and demand reactions in an organism or community that the file does not name
Subsystem of F_nucleatum_subsp_nucleatum (behzadk/ParaGEM), a genome-scale metabolic model of an organism or community that the file does not name. It holds 141 reactions.

Boundary reactions, extracellular space, both ways: D-Glucose; H2O; Meso-2,6-Diaminoheptanedioate; H+; 2-Oxobutanoate; L-Leucine; 3-Methylbutanoic acid; 3-Oxoadipate; L-alanine-D-glutamate-meso-2,6-diaminoheptanedioate; L-Alanine; 4-Hydroxy-L-threonine; Chloride; 5-Dehydro-D-gluconate; 6-Phospho-D-gluconate; L-Arabinose; Acetoacetate; Acetaldehyde; N-Acetyl-D-glucosamine; Acetate; Choline; N-Acetylneuraminate; Phosphate; Ammonium; Adenine; Agmatine; L-Malate; L-Asparagine; D-Alanine; L-Glutamine; Glycine; L-Threonine; L-Arginine; Cys-Gly; Maltose; N-Acetyl-D-glucosamine(anhydrous)N-Acetylmuramic acid; D Arabinose; Fe3+; L-Lysine; Ornithine; L-Aspartate; Potassium; L-Proline; Methanol; Butyrate (n-C4:0); Benzoate; Calcium; 1,5-Diaminopentane; Citrate; Magnesium; Mn2+; Co2+; Zinc; Succinate; Formate; Oxalate; CMP; CO2; Core oligosaccharide lipid A; Cu2+; L-Glutamate; Deoxycytidine; Dodecanoate (n-C12:0); D-Lactate; Hexadecanoate (n-C16:0); Hexadecenoate (n-C16:1); Octadecanoate (n-C18:0); Octadecenoate (n-C18:1); Tetradecanoate (n-C14:0); Ethanolamine; Ethanol; H2; Fe2+; D-Fructose; Fumarate; Sn-Glycero-3-phosphocholine; Glycerophosphoglycerol; Sn-Glycero-3-phospho-1-inositol; Glycerophosphoserine; D-Galactose; Galactitol; Reduced glutathione; D-Gluconate; D Gluconate; D-Glucuronate; D-Glutamate; D-Glyceraldehyde; Glycolate; Glycerol; 4-Amino-4-deoxy-L-arabinose modified core oligosaccharide lipid A (G. metallireducens, variant 2); Oxidized glutathione; Hydrogen peroxide; Guanine; Hydrogen sulfide; Protoheme; L-Histidine; Hypoxanthine; Indole 3 acetaldehyde; L-Idonate; L-Isoleucine; Myo-Inositol; L-Lactate; D-Mannose 6-phosphate; Two linked disacharide pentapeptide murein units (uncrosslinked, middle of chain); Two disacharide linked murein units, pentapeptide crosslinked tetrapeptide (A2pm->D-ala) (middle of chain); Three disacharide linked murein units (pentapeptide crosslinked tetrapeptide (A2pm->D-ala) tetrapeptide corsslinked tetrapeptide (A2pm->D-ala)) (middle of chain); Two disacharide linked murein units, tetrapeptide corsslinked tetrapeptide (A2pm->D-ala) (middle of chain); Three disacharide linked murein units (tetrapeptide crosslinked tetrapeptide (A2pm->D-ala) & tetrapeptide corsslinked tetrapeptide (A2pm->D-ala)) (middle of chain); Two linked disacharide pentapeptide and tetrapeptide murein units (uncrosslinked, middle of chain); Two linked disacharide tetrapeptide murein units (uncrosslinked, middle of chain); Two linked disacharide tetrapeptide and tripeptide murein units (uncrosslinked, middle of chain); Two linked disacharide pentapeptide and tripeptide murein units (uncrosslinked, middle of chain); L-Methionine; L-methionine-R-sulfoxide; L methionine R oxide; Undecaprenyl-diphospho-N-acetylmuramoyl-(N-acetylglucosamine)-L-ala-D-glu-meso-2,6-diaminopimeloyl-D-ala-D-ala; Undecaprenyl diphosphate; Nicotinate; NMN; Nitrite; Nitrate; Undecaprenyl diphosphate galactose-rhamnose-mannose-abequose-acetyl; Octanoate (n-C8:0); (R)-Pantothenate; Propionate (n-C3:0); L-Prolinylglycine; O-Phospho-L-serine; Putrescine; Pyridoxine; Pyruvate; Sulfate; L-Valine; Spermidine; Urea; D-Ribose; Sulfur; Toluene; Tetradecenoate (n-C14:1); Undecaprenyl phosphate; Uracil.
Boundary reactions, cytosol, leaves the system: P-Cresol; 5'-deoxyribose.